Organism: Mus musculus
Category: Metabolic
Propagated by homology from PW020549

Summary
A triglyceride (TG, triacylglycerol, TAG, or triacylglyceride) is an ester derived from glycerol and three fatty acids. Triglycerides are the main constituents of body fat in humans and other animals, as well as vegetable fat. They are also present in the blood to enable the bidirectional transference of adipose fat and blood glucose from the liver, and are a major component of human skin oils. (Wikipedia) De novo biosynthesis of triglycerides is also known as the phosphatidic acid pathway, and it is mainly associated with the liver and adipose tissue. All membrane-localized enzymes are coloured dark green in the image. First, dihydroxyacetone phosphate (or glycerone phosphate) from glycolysis is used by the cytosolic enzyme glycerol-3-phosphate dehydrogenase [NAD(+)] to synthesize sn-glycerol 3-phosphate. Second, the mitochondrial outer membrane enzyme glycerol-3-phosphate acyltransferase esterifies an acyl-group to the sn-1 position of sn-glycerol 3-phosphate to form 1-acyl-sn-glycerol 3-phosphate (lysophosphatidic acid or LPA). The next three steps are localized to the endoplasmic reticulum membrane. The enzyme 1-acyl-sn-glycerol-3-phosphate acyltransferase converts LPA into phosphatidic acid (1,2-diacyl-sn-glycerol 3-phosphate) by esterifying an acyl-group to the sn-2 position of the glycerol backbone. Next, magnesium-dependent phosphatidate phosphatase catalyzes the conversion of phosphatidic acid into diacylglycerol. Last, the enzyme diacylglycerol O-acyltransferase synthesizes triacylglycerol from diacylglycerol and a fatty acyl-CoA.

Proteins
Glycerol-3-phosphate dehydrogenase [NAD(+)], cytoplasmic (Gpd1, P13707)

Metabolites
Clupanodonoyl-CoA; Coenzyme A; DG(22:0/16:1(9Z)/0:0); Dihydroxyacetone phosphate; Docosanoyl-CoA; Glycerol 3-phosphate; Hydrogen Ion; LysoPA(22:0/0:0); NAD; NADH; PA(22:0/16:1(9Z)); Palmitoleyl-CoA; Phosphate; TG(22:0/16:1(9Z)/22:5(7Z,10Z,13Z,16Z,19Z)); Water

Reactions among these elements
1. Dihydroxyacetone phosphate + NADH => Glycerol 3-phosphate + NAD; catalyst: Glycerol-3-phosphate dehydrogenase [NAD(+)], cytoplasmic (Gpd1)
2. Docosanoyl-CoA + Glycerol 3-phosphate => Coenzyme A + LysoPA(22:0/0:0); catalyst: Glycerol-3-phosphate acyltransferase (Gpam)
3. LysoPA(22:0/0:0) + Palmitoleyl-CoA => Coenzyme A + PA(22:0/16:1(9Z)); catalyst: 1-Acyl-sn-glycerol-3-phosphate acyltransferase
4. PA(22:0/16:1(9Z)) + Water => DG(22:0/16:1(9Z)/0:0) + Phosphate; catalyst: Phosphatidate phosphatase
5. DG(22:0/16:1(9Z)/0:0) + Clupanodonoyl-CoA => TG(22:0/16:1(9Z)/22:5(7Z,10Z,13Z,16Z,19Z)) + Coenzyme A; catalyst: Diacylglycerol O-acyltransferase

Pathway: De Novo Triacylglycerol Biosynthesis TG(22:0/16:1(9Z)/22:5(7Z,10Z,13Z,16Z,19Z)) (PW135733)